AGORA2 Bacillus cereus VD107: Thiamine metabolism
Organism: Bacillus cereus VD107
18 reactions and 27 genes.

- 5-amino-1-(5-phospho-D-ribosyl)imidazole + H2O → 4-Amino-5-hydroxymethyl-2-methylpyrimidine + glycolaldehyde + 0.5 O2 + phosphate in the cytosol. 4-amino-5-hydroxymethyl-2-methylpyrimidine synthetase, encoded by IIM_RS20140. MetaNetX MNXR80464.
- 4-Amino-5-hydroxymethyl-2-methylpyrimidine + ATP → 4-Amino-2-methyl-5-phosphomethylpyrimidine + ADP + H+ in the cytosol. hydroxymethylpyrimidine kinase (ATP) (EC 2.7.1.49), encoded by IIM_RS00115. MetaNetX MNXR2985.
- 4-Amino-2-methyl-5-phosphomethylpyrimidine + ATP → 2-Methyl-4-amino-5-hydroxymethylpyrimidine diphosphate + ADP in the cytosol. phosphomethylpyrimidine kinase (EC 2.7.4.7), encoded by 1053229.3.14_18.peg. MetaNetX MNXR69768.
- 2-Methyl-4-amino-5-hydroxymethylpyrimidine diphosphate + 4-Methyl-5-(2-phosphoethyl)-thiazole + H+ → Diphosphate + Thiamin monophosphate in the cytosol. thiamine-phosphate diphosphorylase (EC 2.5.1.3), encoded by IIM_RS22590. MetaNetX MNXR55960.
- ATP + Thiamin monophosphate → ADP + Thiamine diphosphate in the cytosol. thiamine-phosphate kinase (EC 2.7.4.16), no gene assigned.
- H2O + Thiamine diphosphate → H+ + phosphate + Thiamin monophosphate in the cytosol. Thiamin Pyrophosphatase (EC 3.6.1.-, 3.6.1.15), encoded by WP_002173643.1. KEGG R00615; MetaNetX MNXR104756.
- 2-Methyl-4-amino-5-hydroxymethylpyrimidine diphosphate + 4-Methyl-5-[2-(phosphonooxy)ethyl]-1,3-thiazole-2-carboxylate + 2 H+ ⇌ CO2 + Diphosphate + Thiamin monophosphate in the cytosol. Thiamine-phosphate diphosphorylase, encoded by 1053229.3.4619_5.peg.
- 5-amino-1-(5-phospho-D-ribosyl)imidazole + H2O + NAD+ → 4-Amino-2-methyl-5-phosphomethylpyrimidine + 2 Formate + 3 H+ + NADH in the cytosol. 4-amino-2-methyl-5-phosphomethylpyrimidine synthetase, no gene assigned. MetaNetX MNXR68362.
- 5-amino-1-(5-phospho-D-ribosyl)imidazole + S-Adenosyl-L-methionine → 4-Amino-2-methyl-5-phosphomethylpyrimidine + carbon monoxide + 5-Deoxyadenosine + Formate + 2 H+ + L-methionine in the cytosol. 4-amino-2-methyl-5-phosphomethylpyrimidine synthetase, encoded by 1053229.3.4136_16.peg.
- Glycine + O2 → Hydrogen peroxide + Iminoglycine in the cytosol. Glycine oxidase (EC 1.4.3.19), encoded by 1053229.3.10.peg. MetaNetX MNXR94114.
- 1-deoxy-D-xylulose 5-phosphate + Iminoglycine + Thiocarboxy-[ThiS protein] ⇌ 2-[(2R,5Z)-2-Carboxy-4-methylthiazol-5(2H)-ylidene]ethyl phosphate + 2 H2O + H+ + [ThiS protein] in the cytosol. Thiazole synthase, encoded by 1053229.3.12.peg.
- Glycine + H2O + O2 → glyoxylate + Hydrogen peroxide + Ammonium in the cytosol. Glycine oxidase (EC 1.4.3.19, 1.4.3.3), encoded by WP_002170445.1 or IIM_RS00095.
- Adenylyl-[ThiS protein] + S-sulfanylcysteine-[IscS protein] + NADPH ⇌ AMP + HS-[IscS protein] + NADP+ + Thiocarboxy-[ThiS protein] in the cytosol. tRNA uracil 4-sulfurtransferase, encoded by 1053229.3.3608_21.peg.
- H2O + thiamine(1+) triphosphate(4-) → H+ + phosphate + Thiamine diphosphate in the cytosol. Thiamine-Triphosphatase (EC 3.6.1.28), encoded by WP_002171065.1. KEGG R00618; MetaNetX MNXR104825.
- ATP + L-cysteine + 1-deoxy-D-xylulose 5-phosphate + L-tyrosine → 4-Hydroxy-benzyl alcohol + 4-Methyl-5-(2-phosphoethyl)-thiazole + L-alanine + AMP + CO2 + H2O + H+ + Diphosphate in the cytosol. thiazole phosphate synthesis, encoded by IIM_RS00100 and IIM_RS00105 and unknown genes and IIM_RS00110 and (WP_002173574.1 or IIM_RS16550 or IIM_RS16370 or WP_002174061.1 or WP_033719221.1). MetaNetX MNXR69971.
- ATP + Thiamin → AMP + H+ + Thiamine diphosphate in the cytosol. Thiamin Pyrophosphokinase (Ec 2.7.6.2), encoded by IIM_RS13755. KEGG R00619; MetaNetX MNXR104886.
- H2O + Thiamin → 4-Amino-5-hydroxymethyl-2-methylpyrimidine + 4-Methyl-5-(2-hydroxyethyl)-thiazole + H+ in the cytosol. thiaminase (EC 3.5.99.2), encoded by IIM_RS09000 or (IIM_RS14725 or WP_002173289.1). MetaNetX MNXR5106.
- 4-Methyl-5-(2-hydroxyethyl)-thiazole + ATP → 4-Methyl-5-(2-phosphoethyl)-thiazole + ADP + H+ in the cytosol. hydroxyethylthiazole kinase (EC 2.7.1.50), encoded by IIM_RS22585 or WP_002174676.1. MetaNetX MNXR2946.

Genes: IIM_RS20140, 1053229.3.4136_16.peg, 1053229.3.12.peg, 1053229.3.10.peg, WP_002170445.1, IIM_RS00095, IIM_RS22585, WP_002174676.1, IIM_RS00115, 1053229.3.14_18.peg, WP_002173643.1, 1053229.3.3608_21.peg, WP_002171065.1, IIM_RS00100, IIM_RS00105, IIM_RS00110, WP_002173574.1, IIM_RS16550, IIM_RS16370, WP_002174061.1, WP_033719221.1, IIM_RS13755, IIM_RS09000, IIM_RS14725, WP_002173289.1, IIM_RS22590, 1053229.3.4619_5.peg